AGORA2 Staphylococcus aureus subsp aureus VRS10: Inositol phosphate metabolism
Organism: Staphylococcus aureus subsp aureus VRS10
3 reactions and 1 gene.

1. Myo-Inositol 1-Phosphatase (MI1PP), EC 3.1.3.25
   H2O + 1D-myo-inositol 1-phosphate(2-) → myo-inositol + phosphate  (cytosol)
   Genes: MQS_RS10465

2. Myo-Inositol 3-Phosphatase (MI3PP), EC 3.1.3.25
   H2O + 1D-myo-inositol 3-phosphate(2-) → myo-inositol + phosphate  (cytosol)
   Genes: MQS_RS10465

3. Myo-Inositol 4-Phosphatase (MI4PP), EC 3.1.3.25
   H2O + 1D-myo-inositol 4-phosphate(2-) → myo-inositol + phosphate  (cytosol)
   Genes: MQS_RS10465